Vitamin B2 metabolism in Sarcina nov ERR1204026
Subsystem of AGORA2 Sarcina nov ERR1204026, a genome-scale metabolic model of Sarcina nov ERR1204026, version 2.01. It holds 10 reactions and 12 genes.

reaction | equation | compartment | EC | gene rule | PMID
DB4PS: 3,4-Dihydroxy-2-butanone-4-phosphate synthase | D-ribulose 5-phosphate(2-) → 3,4-dihydroxy-2-butanone 4-phosphate + Formate + H+ | cytosol | 4.1.99.12 | ERR1204026.contigs.RAST.CDS.649 and ERR1204026.contigs.RAST.CDS.649 | -
RBFSa: riboflavin synthase | 4-(1-D-Ribitylamino)-5-aminouracil + 3,4-dihydroxy-2-butanone 4-phosphate → 6,7-Dimethyl-8-(1-D-ribityl)lumazine + 2 H2O + phosphate | cytosol | 2.5.1.9 | ERR1204026.contigs.RAST.CDS.650 | -
RBFSb: riboflavin synthase | 2 6,7-Dimethyl-8-(1-D-ribityl)lumazine → 4-(1-D-Ribitylamino)-5-aminouracil + Riboflavin | cytosol | 2.5.1.9 | ERR1204026.contigs.RAST.CDS.648 | -
RBFK: Riboflavin Kinase | ATP + Riboflavin → ADP + FMN + H+ | cytosol | 2.7.1.26 | ERR1204026.contigs.RAST.CDS.2036 and ERR1204026.contigs.RAST.CDS.2036 | -
FMNAT: FMN Adenylyltransferase | ATP + FMN + H+ → FAD + Diphosphate | cytosol | 2.7.7.2 | ERR1204026.contigs.RAST.CDS.2036 and ERR1204026.contigs.RAST.CDS.2036 | -
GTPCII: GTP cyclohydrolase II | GTP + 3 H2O → 2,5-Diamino-6-hydroxy-4-(5-phosphoribosylamino)-pyrimidine + Formate + 2 H+ + Diphosphate | cytosol | 3.5.4.25 | ERR1204026.contigs.RAST.CDS.649 | -
DHPPDA: diaminohydroxyphosphoribosylaminopyrimidine deaminase | 2,5-Diamino-6-hydroxy-4-(5-phosphoribosylamino)-pyrimidine + H2O + H+ → 5-Amino-6-(5-phosphoribosylamino)uracil + Ammonium | cytosol | 3.5.4.26 | ERR1204026.contigs.RAST.CDS.647 and ERR1204026.contigs.RAST.CDS.647 | -
APRAUR: 5-amino-6-(5-phosphoribosylamino)uracil reductase | 5-Amino-6-(5-phosphoribosylamino)uracil + H+ + NADPH → 5-Amino-6-(5-phosphoribitylamino)uracil + NADP+ | cytosol | 1.1.1.193 | ERR1204026.contigs.RAST.CDS.647 | -
GTPDPK: GTP diphosphokinase | ATP + GTP → AMP + Guanosine 3-diphosphate 5-triphosphate + H+ | cytosol | 2.7.6.5 | (ERR1204026.contigs.RAST.CDS.580 or ERR1204026.contigs.RAST.CDS.1785 or ERR1204026.contigs.RAST.CDS.336) or (ERR1204026.contigs.RAST.CDS.2129 or ERR1204026.contigs.RAST.CDS.1128) | -
NTD5_a: 5-Nucleotidase (dTMP) | H2O + NMN → phosphate + N-Ribosylnicotinamide | cytosol | 3.1.3.35, 3.1.3.5, 3.1.3.89 | ERR1204026.contigs.RAST.CDS.1771 or ERR1204026.contigs.RAST.CDS.1772 | -

Genes: ERR1204026.contigs.RAST.CDS.647, ERR1204026.contigs.RAST.CDS.649, ERR1204026.contigs.RAST.CDS.2036, ERR1204026.contigs.RAST.CDS.580, ERR1204026.contigs.RAST.CDS.1785, ERR1204026.contigs.RAST.CDS.336, ERR1204026.contigs.RAST.CDS.2129, ERR1204026.contigs.RAST.CDS.1128, ERR1204026.contigs.RAST.CDS.1771, ERR1204026.contigs.RAST.CDS.1772, ERR1204026.contigs.RAST.CDS.650, ERR1204026.contigs.RAST.CDS.648